One subsystem of HS (PaulineGHG/aucomana), a genome-scale metabolic model of an organism or community that the file does not name: 12 reactions and 2 genes.

- an acetoacetyl-[acp] + NADPH + H+ → a (3R)-3-hydroxybutanoyl-[acp] + NADP+ in the cytosol. acetoacetyl-[acyl-carrier protein] reductase, encoded by CP000802_1_1210.
- a (3R)-3-hydroxybutanoyl-[acp] → H2O + a (2E)-but-2-enoyl-[acp] in the cytosol. (3R)-3-hydroxybutanoyl-[acyl-carrier-protein] hydratase, encoded by CP000802_1_1059.
- a 3-oxohexanoyl-[acp] + NADPH + H+ → a (3R)-3-hydroxyhexanoyl-[acp] + NADP+ in the cytosol. 3-hydroxyhexanoyl-[acyl-carrier protein] reductase, encoded by CP000802_1_1210.
- a (3R)-3-hydroxyhexanoyl-[acp] → a (2E)-hex-2-enoyl-[acp] + H2O in the cytosol. (3R)-3-Hydroxybutanoyl-[acyl-carrier-protein] hydro-lyase, encoded by CP000802_1_1059.
- H+ + NADPH + a 3-oxooctanoyl-[acp] → a (3R)-3-hydroxyoctanoyl-[acp] + NADP+ in the cytosol. 3-oxo-octanoyl-[acyl-carrier protein] reductase, encoded by CP000802_1_1210.
- a (3R)-3-hydroxyoctanoyl-[acp] → a (2E)-oct-2-enoyl-[acp] + H2O in the cytosol. (3R)-3-hydroxyoctanoyl-[acyl-carrier protein] hydro-lyase (oct-2-enoyl-[acyl-carrier protein]-forming), encoded by CP000802_1_1059.
- a 3-oxodecanoyl-[acp] + NADPH + H+ → a (3R)-3-hydroxydecanoyl-[acp] + NADP+ in the cytosol. 3-oxo-decanoyl-[acyl-carrier protein] reductase, encoded by CP000802_1_1210.
- a (3R)-3-hydroxydecanoyl-[acp] → a (2E)-dec-2-enoyl-[acp] + H2O in the cytosol. (3R)-3-hydroxydecanoyl-[acyl-carrier protein] hydro-lyase, encoded by CP000802_1_1059.
- a 3-oxododecanoyl-[acp] + NADPH + H+ → a (3R)-3-hydroxydodecanoyl-[acp] + NADP+ in the cytosol. 3-oxo-dodecanoyl-[acyl-carrier protein] reductase, encoded by CP000802_1_1210.
- a (3R)-3-hydroxydodecanoyl-[acp] → a (2E)-dodec-2-enoyl-[acp] + H2O in the cytosol. (3R)-3-Hydroxybutanoyl-[acyl-carrier-protein] hydro-lyase, encoded by CP000802_1_1059.
- NADPH + H+ + a 3-oxotetradecanoyl-[acp] → a (3R)-3-hydroxytetradecanoyl-[acp] + NADP+ in the cytosol. 3-oxo-meristoyl-[acyl-carrier protein] reductase, encoded by CP000802_1_1210.
- a (3R)-3-hydroxytetradecanoyl-[acp] → a (2E)-tetradec-2-enoyl-[acp] + H2O in the cytosol. (3R)-3-Hydroxypalmitoyl-[acyl-carrier-protein] hydro-lyase, encoded by CP000802_1_1059.

Subsystem: tetradecanoate biosynthesis (mitochondria)